Organism: Bos taurus
Category: Metabolic

Description
A triglyceride (TG, triacylglycerol, TAG, or triacylglyceride) is an ester derived from glycerol and three fatty acids. Triglycerides are the main constituents of body fat in humans and other animals, as well as vegetable fat. They are also present in the blood to enable the bidirectional transference of adipose fat and blood glucose from the liver, and are a major component of human skin oils (Wikipedia). De novo biosynthesis of triglycerides is also known as the phosphatidic acid pathway, and it is mainly associated with the liver and adipose tissue. All membrane-localized enzymes are coloured dark green in the image. First, dihydroxyacetone phosphate (or glycerone phosphate) from glycolysis is used by the cytosolic enzyme glycerol-3-phosphate dehydrogenase [NAD(+)] to synthesize sn-glycerol 3-phosphate. Second, the mitochondrial outer membrane enzyme glycerol-3-phosphate acyltransferase esterifies an acyl-group to the sn-1 position of sn-glycerol 3-phosphate to form 1-acyl-sn-glycerol 3-phosphate (lysophosphatidic acid or LPA). The next three steps are localized to the endoplasmic reticulum membrane. The enzyme 1-acyl-sn-glycerol-3-phosphate acyltransferase converts LPA into phosphatidic acid (1,2-diacyl-sn-glycerol 3-phosphate) by esterifying an acyl-group to the sn-2 position of the glycerol backbone. Next, magnesium-dependent phosphatidate phosphatase catalyzes the conversion of phosphatidic acid into diacylglycerol. Last, the enzyme diacylglycerol O-acyltransferase synthesizes triacylglycerol from diacylglycerol and a fatty acyl-CoA.

Reactions and transport
1. NADH + Dihydroxyacetone phosphate + Hydrogen Ion => NAD + Glycerol 3-phosphate; catalysed by Glycerol-3-phosphate dehydrogenase [NAD(+)], cytoplasmic (GPD1)
2. Heneicosanoyl-CoA + Glycerol 3-phosphate => Coenzyme A + LPA(21:0/0:0); catalysed by Dihydroxyacetone phosphate acyltransferase (GNPAT)
3. Transport: LPA(21:0/0:0) [Mitochondrial Outer Membrane] => LPA(21:0/0:0) [Endoplasmic Reticulum Membrane]
4. LPA(21:0/0:0) + Docosanoyl-CoA => Coenzyme A + PA(21:0/22:0); catalysed by 1-acyl-sn-glycerol-3-phosphate acyltransferase alpha (AGPAT1)
5. Water + PA(21:0/22:0) => DG(21:0/22:0/0:0) + Phosphate; catalysed by Lipin 1 (LPIN1)
6. Isoheptadecanoyl-CoA + DG(21:0/22:0/0:0) => Coenzyme A + TG(21:0/22:0/i-17:0); catalysed by Diacylglycerol O-acyltransferase 1 (DGAT1)

Linked pathways
Glycolysis via Dihydroxyacetone phosphate

Proteins
Glycerol-3-phosphate dehydrogenase [NAD(+)], cytoplasmic (GPD1, Q5EA88); Dihydroxyacetone phosphate acyltransferase (GNPAT, A4IF87); Lipin 1 (LPIN1, E1BPE8); Diacylglycerol O-acyltransferase 1 (DGAT1, Q8MK44); 1-acyl-sn-glycerol-3-phosphate acyltransferase alpha (AGPAT1, Q95JH2)

Metabolites
Coenzyme A; DG(21:0/22:0/0:0); Dihydroxyacetone phosphate; Docosanoyl-CoA; Glycerol 3-phosphate; Heneicosanoyl-CoA; Hydrogen Ion; Isoheptadecanoyl-CoA; LPA(21:0/0:0); NAD; NADH; PA(21:0/22:0); Phosphate; TG(21:0/22:0/i-17:0); Water

Pathway: De Novo Triacylglycerol Biosynthesis TG(21:0/22:0/i-17:0) (SMP0109583, PW110626)